# Biosynthesis of cofactors - Mycobacterium malmoense (part 1 of 2)
KEGG pathway mmam01240
Organism: Mycobacterium malmoense (Prokaryotes > Bacteria > Actinomycetota > Mycobacterium)
Derived from the reference map by orthology, which does not show that the pathway is active here.
Class: Pathway map

## Cobalamin biosynthesis, cobyrinate a,c-diamide => cobalamin (module M00122, complete in this genome)
(1) Cob(II)yrinate a,c diamide => Adenosyl cobyrinate a,c diamide. 2 ATP + 2 Cob(II)yrinate a,c diamide + [Reduced NADPH---hemoprotein reductase] <=> 2 Triphosphate + 2 Adenosyl cobyrinate a,c diamide + [Oxidized NADPH---hemoprotein reductase] (R12184, EC 2.5.1.17). Catalysed by cob(I)alamin adenosyltransferase: K3U93_17480; cob(I)alamin adenosyltransferase: cobO (K3U93_08395).
(2) Adenosyl cobyrinate a,c diamide => Adenosyl cobyrinate hexaamide. Adenosyl cobyrinate a,c diamide + 4 L-Glutamine + 4 ATP + 4 H2O <=> Adenosyl cobyrinate hexaamide + 4 L-Glutamate + 4 Orthophosphate + 4 ADP (R05225, EC 6.3.5.10). Catalysed by adenosylcobyric acid synthase: K3U93_08215.
(3) Adenosyl cobyrinate hexaamide => Adenosyl cobinamide. ATP + Adenosyl cobyrinate hexaamide + (R)-1-Aminopropan-2-ol <=> ADP + Orthophosphate + Adenosyl cobinamide (R07302, EC 6.3.1.10). Catalysed by adenosylcobinamide-phosphate synthase: K3U93_14820.
(4) Adenosyl cobinamide => Adenosyl cobinamide phosphate. Adenosyl cobinamide + ATP <=> Adenosyl cobinamide phosphate + ADP (R05221, EC 2.7.1.156). Catalysed by adenosylcobinamide kinase / adenosylcobinamide-phosphate guanylyltransferase: K3U93_14620. Alternatively: Adenosyl cobinamide + GTP <=> Adenosyl cobinamide phosphate + GDP (R06558, EC 2.7.1.156). Catalysed by adenosylcobinamide kinase / adenosylcobinamide-phosphate guanylyltransferase: K3U93_14620.
* Alternative to steps 3-4: Adenosyl cobyrinate hexaamide => Adenosyl cobinamide phosphate. Adenosyl cobyrinate hexaamide + D-1-Aminopropan-2-ol O-phosphate + ATP <=> Adenosyl cobinamide phosphate + ADP + Orthophosphate (R06529, EC 6.3.1.10). Catalysed by adenosylcobinamide-phosphate synthase: K3U93_14820.
(5) Adenosyl cobinamide phosphate => Adenosine-GDP-cobinamide. Adenosyl cobinamide phosphate + GTP <=> Adenosine-GDP-cobinamide + Diphosphate (R05222, EC 2.7.7.62). Catalysed by adenosylcobinamide kinase / adenosylcobinamide-phosphate guanylyltransferase: K3U93_14620.
(6) New starting compound: Dimethylbenzimidazole => N1-(5-Phospho-alpha-D-ribosyl)-5,6-dimethylbenzimidazole. Nicotinate D-ribonucleotide + Dimethylbenzimidazole <=> Nicotinate + N1-(5-Phospho-alpha-D-ribosyl)-5,6-dimethylbenzimidazole + H+ (R04148, EC 2.4.2.21). Catalysed by nicotinate-nucleotide--dimethylbenzimidazole phosphoribosyltransferase: cobT (K3U93_14625).
(7) N1-(5-Phospho-alpha-D-ribosyl)-5,6-dimethylbenzimidazole => alpha-Ribazole. N1-(5-Phospho-alpha-D-ribosyl)-5,6-dimethylbenzimidazole + H2O <=> alpha-Ribazole + Orthophosphate (R04594, EC 3.1.3.73). Catalysed by ribonuclease H / adenosylcobalamin/alpha-ribazole phosphatase: K3U93_14780.
(8) Adenosine-GDP-cobinamide + alpha-Ribazole => Cobamide coenzyme. Cobamide coenzyme + GMP <=> Adenosine-GDP-cobinamide + alpha-Ribazole (R05223, EC 2.7.8.26). Catalysed by adenosylcobinamide-GDP ribazoletransferase: K3U93_14630.

## Heme biosynthesis, bacteria, glutamyl-tRNA => coproporphyrin III => heme (module M00926, complete in this genome)
(1) L-Glutamyl-tRNA(Glu) => (S)-4-Amino-5-oxopentanoate. L-Glutamyl-tRNA(Glu) + NADPH + H+ <=> (S)-4-Amino-5-oxopentanoate + tRNA(Glu) + NADP+ (R04109, EC 1.2.1.70). Catalysed by glutamyl-tRNA reductase: K3U93_20855.
(2) (S)-4-Amino-5-oxopentanoate => 5-Aminolevulinate. 5-Aminolevulinate <=> (S)-4-Amino-5-oxopentanoate (R02272, EC 5.4.3.8). Catalysed by glutamate-1-semialdehyde 2,1-aminomutase: hemL (K3U93_20770).
(3) 5-Aminolevulinate => Porphobilinogen. 2 5-Aminolevulinate <=> Porphobilinogen + 2 H2O (R00036, EC 4.2.1.24). Catalysed by porphobilinogen synthase: hemB (K3U93_20840).
(4) Porphobilinogen => Hydroxymethylbilane. 4 Porphobilinogen + H2O <=> Hydroxymethylbilane + 4 Ammonia (R00084, EC 2.5.1.61). Catalysed by hydroxymethylbilane synthase: hemC (K3U93_20850).
(5) Hydroxymethylbilane => Uroporphyrinogen III. Hydroxymethylbilane <=> Uroporphyrinogen III + H2O (R03165, EC 4.2.1.75). Catalysed by uroporphyrinogen-III synthase: K3U93_02300; uroporphyrinogen III methyltransferase / synthase: K3U93_20845.
(6) Uroporphyrinogen III => Coproporphyrinogen III. Uroporphyrinogen III <=> Coproporphyrinogen III + 4 CO2 (R03197, EC 4.1.1.37). Catalysed by uroporphyrinogen decarboxylase: hemE (K3U93_09045).
(7) Coproporphyrinogen III => Coproporphyrin III. Coproporphyrinogen III + 3 Oxygen <=> Coproporphyrin III + 3 Hydrogen peroxide (R04178, EC 1.3.3.15). Catalysed by protoporphyrinogen/coproporphyrinogen III oxidase: K3U93_09050.
(8) Coproporphyrin III => Fe-coproporphyrin III. Fe-coproporphyrin III + 2 H+ <=> Coproporphyrin III + Fe2+ (R11329, EC 4.99.1.9). Catalysed by protoporphyrin/coproporphyrin ferrochelatase: K3U93_10440.
(9) Fe-coproporphyrin III => Heme. Fe-coproporphyrin III + 2 Hydrogen peroxide <=> Heme + 2 CO2 + 4 H2O (R11522, EC 1.3.98.5). Catalysed by hydrogen peroxide-dependent heme synthase: K3U93_09055.

## Siroheme biosynthesis, glutamyl-tRNA => siroheme (module M00846, complete in this genome)
(1) L-Glutamyl-tRNA(Glu) => (S)-4-Amino-5-oxopentanoate. Reaction R04109 (K3U93_20855), as in step 1 of module M00926.
(2) (S)-4-Amino-5-oxopentanoate => 5-Aminolevulinate. Reaction R02272 (hemL), as in step 2 of module M00926.
(3) 5-Aminolevulinate => Porphobilinogen. Reaction R00036 (hemB), as in step 3 of module M00926.
(4) Porphobilinogen => Hydroxymethylbilane. Reaction R00084 (hemC), as in step 4 of module M00926.
(5) Hydroxymethylbilane => Uroporphyrinogen III. Reaction R03165 (K3U93_02300, K3U93_20845), as in step 5 of module M00926.
(6) Uroporphyrinogen III => Precorrin 2. 2 S-Adenosyl-L-methionine + Uroporphyrinogen III <=> 2 S-Adenosyl-L-homocysteine + Precorrin 2 (R03194, EC 2.1.1.107). Catalysed by uroporphyrin-III C-methyltransferase / precorrin-2 dehydrogenase / sirohydrochlorin ferrochelatase: cobA (K3U93_08405); uroporphyrinogen III methyltransferase / synthase: K3U93_20845.
(7) Precorrin 2 => Sirohydrochlorin. Precorrin 2 + NAD+ <=> Sirohydrochlorin + NADH + H+ (R03947, EC 1.3.1.76). Catalysed by uroporphyrin-III C-methyltransferase / precorrin-2 dehydrogenase / sirohydrochlorin ferrochelatase: cobA.
(8) Sirohydrochlorin => Siroheme. Siroheme + 2 H+ <=> Fe2+ + Sirohydrochlorin (R02864, EC 4.99.1.4). Catalysed by uroporphyrin-III C-methyltransferase / precorrin-2 dehydrogenase / sirohydrochlorin ferrochelatase: cobA.

## Pyrimidine ribonucleotide biosynthesis, UMP => UDP/UTP,CDP/CTP (module M00052, complete in this genome)
(1) UMP <=> UDP. ATP + UMP <=> ADP + UDP (R00158, EC 2.7.4.22). Catalysed by uridylate kinase: pyrH (K3U93_08105).
(2) UDP <=> UTP. ATP + UDP <=> ADP + UTP (R00156, EC 2.7.4.6). Catalysed by nucleoside-diphosphate kinase: ndk (K3U93_16160).
(3) UTP => CTP. ATP + UTP + Ammonia <=> ADP + Orthophosphate + CTP (R00571, EC 6.3.4.2). Catalysed by CTP synthase: K3U93_11565. Alternatively: ATP + UTP + L-Glutamine + H2O <=> ADP + Orthophosphate + CTP + L-Glutamate (R00573, EC 6.3.4.2). Catalysed by CTP synthase: K3U93_11565.
(4) CTP <=> CDP. ATP + CDP <=> ADP + CTP (R00570, EC 2.7.4.6). Catalysed by nucleoside-diphosphate kinase: ndk.

## NAD biosynthesis, aspartate => quinolinate => NAD (module M00115, complete in this genome)
(1) L-Aspartate => Iminoaspartate. L-Aspartate + Oxygen <=> Iminoaspartate + Hydrogen peroxide (R00481, EC 1.4.3.16). Catalysed by L-aspartate oxidase: K3U93_11000.
(2) Iminoaspartate => Quinolinate. Quinolinate + 2 H2O + Orthophosphate <=> Iminoaspartate + Glycerone phosphate (R04292, EC 2.5.1.72). Catalysed by quinolinate synthase: nadA (K3U93_10995).
(3) Quinolinate => Nicotinate D-ribonucleotide. Nicotinate D-ribonucleotide + Diphosphate + CO2 <=> Quinolinate + 5-Phospho-alpha-D-ribose 1-diphosphate (R03348, EC 2.4.2.19). Catalysed by nicotinate-nucleotide pyrophosphorylase (carboxylating): nadC (K3U93_11005).
(4) Nicotinate D-ribonucleotide => Deamino-NAD+. ATP + Nicotinate D-ribonucleotide <=> Diphosphate + Deamino-NAD+ (R03005, EC 2.7.7.18). Catalysed by nicotinate-nucleotide adenylyltransferase: nadD (K3U93_16060).
(5) Deamino-NAD+ => NAD+. ATP + Deamino-NAD+ + L-Glutamine + H2O <=> AMP + Diphosphate + NAD+ + L-Glutamate (R00257, EC 6.3.5.1). Catalysed by NAD+ synthase (glutamine-hydrolysing): K3U93_16110.

## Pantothenate biosynthesis, valine/L-aspartate => pantothenate (module M00119, complete in this genome)
(1) L-Valine <=> 3-Methyl-2-oxobutanoic acid. L-Valine + 2-Oxoglutarate <=> 3-Methyl-2-oxobutanoic acid + L-Glutamate (R01214, EC 2.6.1.42). Catalysed by branched-chain amino acid aminotransferase: K3U93_14635.
(2) 3-Methyl-2-oxobutanoic acid => 2-Dehydropantoate. 5,10-Methylenetetrahydrofolate + 3-Methyl-2-oxobutanoic acid + H2O <=> Tetrahydrofolate + 2-Dehydropantoate (R01226, EC 2.1.2.11). Catalysed by 3-methyl-2-oxobutanoate hydroxymethyltransferase: panB (K3U93_14730).
(3) 2-Dehydropantoate => (R)-Pantoate. (R)-Pantoate + NADP+ <=> 2-Dehydropantoate + NADPH + H+ (R02472, EC 1.1.1.169). Catalysed by 2-dehydropantoate 2-reductase: K3U93_09690, K3U93_11625.
(4) New starting compound: L-Aspartate => beta-Alanine. L-Aspartate <=> beta-Alanine + CO2 (R00489, EC 4.1.1.11). Catalysed by aspartate 1-decarboxylase: K3U93_22900.
(5) (R)-Pantoate + beta-Alanine => Pantothenate. ATP + (R)-Pantoate + beta-Alanine <=> AMP + Diphosphate + Pantothenate (R02473, EC 6.3.2.1). Catalysed by pantoate--beta-alanine ligase: panC (K3U93_22905).

## Coenzyme A biosynthesis, pantothenate => CoA (module M00120, complete in this genome)
(1) Pantothenate => D-4'-Phosphopantothenate. ATP + Pantothenate <=> ADP + D-4'-Phosphopantothenate (R03018, EC 2.7.1.33). Catalysed by type I pantothenate kinase: coaA (K3U93_19075); type III pantothenate kinase: K3U93_22895.
(2) D-4'-Phosphopantothenate => (R)-4'-Phosphopantothenoyl-L-cysteine. CTP + D-4'-Phosphopantothenate + L-Cysteine <=> CMP + Diphosphate + (R)-4'-Phosphopantothenoyl-L-cysteine (R04231, EC 6.3.2.5). Catalysed by phosphopantothenoylcysteine decarboxylase / phosphopantothenate---cysteine ligase: coaBC (K3U93_09985).
(3) (R)-4'-Phosphopantothenoyl-L-cysteine => Pantetheine 4'-phosphate. (R)-4'-Phosphopantothenoyl-L-cysteine <=> Pantetheine 4'-phosphate + CO2 (R03269, EC 4.1.1.36). Catalysed by phosphopantothenoylcysteine decarboxylase / phosphopantothenate---cysteine ligase: coaBC.
(4) Pantetheine 4'-phosphate => Dephospho-CoA. ATP + Pantetheine 4'-phosphate <=> Diphosphate + Dephospho-CoA (R03035, EC 2.7.7.3). Catalysed by pantetheine-phosphate adenylyltransferase: coaD (K3U93_07785).
(5) Dephospho-CoA => CoA. ATP + Dephospho-CoA <=> ADP + CoA (R00130, EC 2.7.1.24). Catalysed by dephospho-CoA kinase: K3U93_11210.

## Biotin biosynthesis, pimeloyl-ACP/CoA => biotin (module M00123, complete in this genome)
(1) Pimeloyl-[acyl-carrier protein] => 8-Amino-7-oxononanoate. Pimeloyl-[acyl-carrier protein] + L-Alanine <=> 8-Amino-7-oxononanoate + Acyl-carrier protein + CO2 (R10124, EC 2.3.1.47). Catalysed by 8-amino-7-oxononanoate synthase: K3U93_10955.
(2) New starting compound: Pimeloyl-CoA => 8-Amino-7-oxononanoate. Pimeloyl-CoA + L-Alanine <=> 8-Amino-7-oxononanoate + CoA + CO2 (R03210, EC 2.3.1.47). Catalysed by 8-amino-7-oxononanoate synthase: K3U93_10955.
(3) 8-Amino-7-oxononanoate => 7,8-Diaminononanoate. S-Adenosyl-L-methionine + 8-Amino-7-oxononanoate <=> S-Adenosyl-4-methylthio-2-oxobutanoate + 7,8-Diaminononanoate (R03231, EC 2.6.1.62). Catalysed by adenosylmethionine---8-amino-7-oxononanoate aminotransferase: K3U93_10950.
(4) 7,8-Diaminononanoate => Dethiobiotin. ATP + 7,8-Diaminononanoate + CO2 <=> ADP + Orthophosphate + Dethiobiotin (R03182, EC 6.3.3.3). Catalysed by dethiobiotin synthetase: bioD (K3U93_10960).
(5) Dethiobiotin => Biotin. Dethiobiotin + Sulfur donor + 2 S-Adenosyl-L-methionine + 2 e- + 2 H+ <=> Biotin + 2 L-Methionine + 2 5'-Deoxyadenosine (R01078, EC 2.8.1.6). Catalysed by biotin synthase: K3U93_07750, bioB (K3U93_10970), bioB (K3U93_21405).

## Lipoic acid biosynthesis, plants and bacteria, octanoyl-ACP => dihydrolipoyl-E2/H (module M00881, complete in this genome)
(1) Octanoyl-[acp] => [Lipoyl-carrier protein E2]-N6-octanoyl-L-lysine. Octanoyl-[acp] + Lipoyl-carrier protein E2 <=> [Lipoyl-carrier protein E2]-N6-octanoyl-L-lysine + Acyl-carrier protein (R12427, EC 2.3.1.181). Catalysed by lipoyl(octanoyl) transferase: lipB (K3U93_14670).
(2) [Lipoyl-carrier protein E2]-N6-octanoyl-L-lysine => Enzyme N6-(dihydrolipoyl)lysine. [Lipoyl-carrier protein E2]-N6-octanoyl-L-lysine + [Fe-S] cluster scaffold protein carrying a [4Fe-4S]2+ cluster + 2 S-Adenosyl-L-methionine + 2 Reduced [2Fe-2S] ferredoxin + 8 H+ <=> Enzyme N6-(dihydrolipoyl)lysine + [Fe-S] cluster scaffold protein + 2 Hydrogen sulfide + 4 Fe2+ + 2 L-Methionine + 2 5'-Deoxyadenosine + 2 Oxidized [2Fe-2S] ferredoxin (R12423, EC 2.8.1.8). Catalysed by lipoyl synthase: lipA (K3U93_14675).
(3) From the substrate of step 1: Octanoyl-[acp] => [Glycine cleavage system H]-N6-octanoyl-L-lysine. Octanoyl-[acp] + Glycine cleavage system H <=> [Glycine cleavage system H]-N6-octanoyl-L-lysine + Acyl-carrier protein (R12428, EC 2.3.1.181). Catalysed by lipoyl(octanoyl) transferase: lipB.
(4) [Glycine cleavage system H]-N6-octanoyl-L-lysine => Dihydrolipoylprotein. [Glycine cleavage system H]-N6-octanoyl-L-lysine + [Fe-S] cluster scaffold protein carrying a [4Fe-4S]2+ cluster + 2 S-Adenosyl-L-methionine + 2 Reduced [2Fe-2S] ferredoxin + 8 H+ <=> Dihydrolipoylprotein + [Fe-S] cluster scaffold protein + 2 Hydrogen sulfide + 4 Fe2+ + 2 L-Methionine + 2 5'-Deoxyadenosine + 2 Oxidized [2Fe-2S] ferredoxin (R12424, EC 2.8.1.8). Catalysed by lipoyl synthase: lipA.

## Cobalamin biosynthesis, aerobic, uroporphyrinogen III => precorrin 2 => cobyrinate a,c-diamide (module M00925, partly present)
(1) Uroporphyrinogen III => Precorrin 2. Reaction R03194 (cobA, K3U93_20845), as in step 6 of module M00846.
(2) Precorrin 2 => Precorrin 3A. S-Adenosyl-L-methionine + Precorrin 2 <=> S-Adenosyl-L-homocysteine + Precorrin 3A + H+ (R03948, EC 2.1.1.130). Catalysed by precorrin-2 C20-methyltransferase / precorrin-3B C17-methyltransferase: K3U93_13785.
(3) Precorrin 3A => Precorrin 3B. Precorrin 3A + Oxygen + NADH + H+ <=> Precorrin 3B + NAD+ + H2O (R05217, EC 1.14.13.83). Catalysed by precorrin-3B synthase: cobG (K3U93_13775).
(4) Precorrin 3B => Precorrin 4. S-Adenosyl-L-methionine + Precorrin 3B <=> S-Adenosyl-L-homocysteine + Precorrin 4 (R05180, EC 2.1.1.131). Catalysed by precorrin-2 C20-methyltransferase / precorrin-3B C17-methyltransferase: K3U93_13785.
(5) Precorrin 4 => Precorrin 5. S-Adenosyl-L-methionine + Precorrin 4 <=> S-Adenosyl-L-homocysteine + Precorrin 5 (R05181, EC 2.1.1.133). Catalysed by precorrin-4/cobalt-precorrin-4 C11-methyltransferase: cobM (K3U93_13815).
(6) Precorrin 5 => Precorrin 6X. Precorrin 6X + Acetate + S-Adenosyl-L-homocysteine <=> Precorrin 5 + S-Adenosyl-L-methionine + H2O (R05219, EC 2.1.1.152). Catalysed by precorrin-6A synthase: cobF (K3U93_19920).
(7) Precorrin 6X => Precorrin 6Y. Precorrin 6Y + NADP+ <=> Precorrin 6X + NADPH + H+ (R05150, EC 1.3.1.54). Catalysed by precorrin-6A/cobalt-precorrin-6A reductase: K3U93_13810.
(8) Precorrin 6Y => Precorrin 8X. 2 S-Adenosyl-L-methionine + Precorrin 6Y <=> 2 S-Adenosyl-L-homocysteine + Precorrin 8X + CO2 (R05149, EC 2.1.1.132). Catalysed by precorrin-6B C5,15-methyltransferase / cobalt-precorrin-6B C5,C15-methyltransferase: cbiE (K3U93_13820).
(9) Precorrin 8X <=> Hydrogenobyrinate (R05177, EC 5.4.99.61). Catalysed by precorrin-8X/cobalt-precorrin-8 methylmutase: K3U93_13780.
(10) Hydrogenobyrinate => Hydrogenobyrinate a,c diamide. Hydrogenobyrinate + 2 L-Glutamine + 2 ATP + 2 H2O <=> Hydrogenobyrinate a,c diamide + 2 Orthophosphate + 2 L-Glutamate + 2 ADP (R05224, EC 6.3.5.9). Catalysed by cobyrinic acid a,c-diamide synthase: K3U93_08400.
(11) Hydrogenobyrinate a,c diamide => Cob(II)yrinate a,c diamide. Hydrogenobyrinate a,c diamide + Cobalt ion + ATP + H2O <=> Cob(II)yrinate a,c diamide + Orthophosphate + ADP + H+ (R05227, EC 6.6.1.2). Catalysed by cobaltochelatase CobN: cobN (K3U93_13760).

## Heme biosynthesis, plants and bacteria, glutamate => heme (module M00121, partly present)
(1) L-Glutamate => L-Glutamyl-tRNA(Glu). tRNA(Glu) + L-Glutamate + ATP <=> L-Glutamyl-tRNA(Glu) + Diphosphate + AMP (R05578, EC 6.1.1.17). Catalysed by glutamyl-tRNA synthetase: gltX (K3U93_07595).
(2) L-Glutamyl-tRNA(Glu) => (S)-4-Amino-5-oxopentanoate. Reaction R04109 (K3U93_20855), as in step 1 of module M00926.
(3) (S)-4-Amino-5-oxopentanoate => 5-Aminolevulinate. Reaction R02272 (hemL), as in step 2 of module M00926.
(4) 5-Aminolevulinate => Porphobilinogen. Reaction R00036 (hemB), as in step 3 of module M00926.
(5) Porphobilinogen => Hydroxymethylbilane. Reaction R00084 (hemC), as in step 4 of module M00926.
(6) Hydroxymethylbilane => Uroporphyrinogen III. Reaction R03165 (K3U93_02300, K3U93_20845), as in step 5 of module M00926.
(7) Uroporphyrinogen III => Coproporphyrinogen III. Reaction R03197 (hemE), as in step 6 of module M00926.
(8) Coproporphyrinogen III => Protoporphyrinogen IX. Reaction R03220 or R06895. No gene is listed for this step.
(9) Protoporphyrinogen IX => Protoporphyrin. Protoporphyrinogen IX + 3 Oxygen <=> Protoporphyrin + 3 Hydrogen peroxide (R03222, EC 1.3.3.4). Catalysed by protoporphyrinogen/coproporphyrinogen III oxidase: K3U93_09050.
(10) Protoporphyrin => Heme. Protoporphyrin + Fe2+ <=> Heme + 2 H+ (R00310, EC 4.98.1.1). Catalysed by protoporphyrin/coproporphyrin ferrochelatase: K3U93_10440.

## Riboflavin biosynthesis, plants and bacteria, GTP => riboflavin/FMN/FAD (module M00125, partly present)
(1) GTP => 2,5-Diamino-6-(5-phospho-D-ribosylamino)pyrimidin-4(3H)-one. GTP + 4 H2O <=> Formate + 2,5-Diamino-6-(5-phospho-D-ribosylamino)pyrimidin-4(3H)-one + 2 Orthophosphate (R00425, EC 3.5.4.25). Catalysed by 3,4-dihydroxy 2-butanone 4-phosphate synthase / GTP cyclohydrolase II: K3U93_10070, ribB (K3U93_16410).
(2) 2,5-Diamino-6-(5-phospho-D-ribosylamino)pyrimidin-4(3H)-one => 5-Amino-6-(5'-phosphoribosylamino)uracil. 2,5-Diamino-6-(5-phospho-D-ribosylamino)pyrimidin-4(3H)-one + H2O <=> 5-Amino-6-(5'-phosphoribosylamino)uracil + Ammonia (R03459, EC 3.5.4.26). Catalysed by diaminohydroxyphosphoribosylaminopyrimidine deaminase / 5-amino-6-(5-phosphoribosylamino)uracil reductase: ribD (K3U93_10050).
(3) 5-Amino-6-(5'-phosphoribosylamino)uracil => 5-Amino-6-(5'-phospho-D-ribitylamino)uracil. 5-Amino-6-(5'-phospho-D-ribitylamino)uracil + NADP+ <=> 5-Amino-6-(5'-phosphoribosylamino)uracil + NADPH + H+ (R03458, EC 1.1.1.193). Catalysed by diaminohydroxyphosphoribosylaminopyrimidine deaminase / 5-amino-6-(5-phosphoribosylamino)uracil reductase: ribD.
(4) 5-Amino-6-(5'-phospho-D-ribitylamino)uracil => 5-Amino-6-(1-D-ribitylamino)uracil. Reaction R07280. No gene is listed for this step.
(5) New starting compound: D-Ribulose 5-phosphate => L-3,4-Dihydroxybutan-2-one 4-phosphate. D-Ribulose 5-phosphate <=> L-3,4-Dihydroxybutan-2-one 4-phosphate + Formate (R07281, EC 4.1.99.12). Catalysed by 3,4-dihydroxy 2-butanone 4-phosphate synthase / GTP cyclohydrolase II: K3U93_10070, ribB.
(6) 5-Amino-6-(1-D-ribitylamino)uracil + L-3,4-Dihydroxybutan-2-one 4-phosphate => 6,7-Dimethyl-8-(D-ribityl)lumazine. 5-Amino-6-(1-D-ribitylamino)uracil + L-3,4-Dihydroxybutan-2-one 4-phosphate <=> 6,7-Dimethyl-8-(D-ribityl)lumazine + 2 H2O + Orthophosphate (R04457, EC 2.5.1.78). Catalysed by 6,7-dimethyl-8-ribityllumazine synthase: ribH (K3U93_10075).
(7) 6,7-Dimethyl-8-(D-ribityl)lumazine => Riboflavin. 2 6,7-Dimethyl-8-(D-ribityl)lumazine <=> Riboflavin + 5-Amino-6-(1-D-ribitylamino)uracil (R00066, EC 2.5.1.9). Catalysed by riboflavin synthase: K3U93_10065.
(8) Riboflavin => FMN. ATP + Riboflavin <=> ADP + FMN (R00549, EC 2.7.1.26). Catalysed by riboflavin kinase / FMN adenylyltransferase: K3U93_08515.
(9) FMN => FAD. ATP + FMN <=> Diphosphate + FAD (R00161, EC 2.7.7.2). Catalysed by riboflavin kinase / FMN adenylyltransferase: K3U93_08515.

## De novo pyrimidine biosynthesis, glutamine (+ PRPP) => UMP (module M00051, partly present)
(1) L-Glutamine => Carbamoyl phosphate. 2 ATP + L-Glutamine + HCO3- + H2O <=> 2 ADP + Orthophosphate + L-Glutamate + Carbamoyl phosphate (R00575, EC 6.3.5.5). Catalysed by carbamoyl-phosphate synthase large subunit: carB (K3U93_09955); carbamoyl-phosphate synthase small subunit: carA (K3U93_09950).
(2) Carbamoyl phosphate => N-Carbamoyl-L-aspartate. Carbamoyl phosphate + L-Aspartate <=> Orthophosphate + N-Carbamoyl-L-aspartate (R01397, EC 2.1.3.2). Catalysed by aspartate carbamoyltransferase catalytic subunit: K3U93_09935.
(3) N-Carbamoyl-L-aspartate => (S)-Dihydroorotate. (S)-Dihydroorotate + H2O <=> N-Carbamoyl-L-aspartate (R01993, EC 3.5.2.3). Catalysed by dihydroorotase: K3U93_09940.
(4) (S)-Dihydroorotate => Orotate. (S)-Dihydroorotate + Fumarate <=> Orotate + Succinate (R01867, EC 1.3.98.1). Catalysed by dihydroorotate dehydrogenase (fumarate): K3U93_06375. Alternatively: (S)-Dihydroorotate + Quinone <=> Orotate + Hydroquinone (R01868, EC 1.3.5.2). Catalysed by dihydroorotate dehydrogenase: K3U93_14030.
(5) Orotate + 5-Phospho-alpha-D-ribose 1-diphosphate => Orotidine 5'-phosphate. Orotidine 5'-phosphate + Diphosphate <=> Orotate + 5-Phospho-alpha-D-ribose 1-diphosphate (R01870, EC 2.4.2.10). Catalysed by orotate phosphoribosyltransferase: pyrE (K3U93_02800).
(6) Orotidine 5'-phosphate => UMP. Orotidine 5'-phosphate <=> UMP + CO2 (R00965, EC 4.1.1.23). Catalysed by orotidine-5'-phosphate decarboxylase: pyrF (K3U93_09960).

## Menaquinone biosynthesis, chorismate (+ polyprenyl-PP) => menaquinol (module M00116, partly present)
(1) Chorismate <=> Isochorismate. Reaction R01717. No gene is listed for this step.
